Alternate Carbon and Nitrogen source, Amines and Polyamines Metabolism in an organism or community that the file does not name
Subsystem of SRR9206320.asm1 (Gibbons-Lab/2021_microbiome_course_data), a genome-scale metabolic model of an organism or community that the file does not name. It holds 6 reactions and 1 gene.
The model file names no subsystems; reactions are grouped by the subsystem or pathway that their identifiers have in BiGG, VMH, KEGG or MetaCyc, so a group may be only a fragment of its pathway.

1. Betaine-aldehyde dehydrogenase, EC 1.2.1.8
   Betaine aldehyde + H2O + NADP+ -> Glycine betaine + 2 H+ + NADPH  (cytosol)

2. CHOLINE-SULFATASE-RXN, EC 3.1.6.6
   Choline sulfate + H2O -> Choline + H+ + Sulfate  (cytosol)
   Genes: k141_88_1

3. Carnitine 3 dehydrogenase
   L-Carnitine + NAD+ -> 3 dehydrocarnitine + H+ + NADH  (cytosol)

4. 3 oxoacid CoA transferase  Succinyl CoA dehydrocarnitine
   3 dehydrocarnitine + Succinyl-CoA -> 3 dehydrocarnitine coenzyme A + Succinate  (cytosol)

5. Glycine betaine CoA C acetyltransferase
   CoA + 3 dehydrocarnitine coenzyme A <-> Acetyl-CoA + Glycine betaine coenzyme A  (cytosol)

6. Glycine betaine CoA thioesterase
   Glycine betaine coenzyme A + H2O -> CoA + Glycine betaine + H+  (cytosol)